Nogales2008 - Genome-scale metabolic network of Pseudomonas putida (iJN746) (ankueken/concordant_complexes): Glycerophospholipid metabolism
Organism: Pseudomonas putida KT2440
49 reactions and 10 genes.
The model file names no subsystems; reactions are grouped by the subsystem or pathway that their identifiers have in BiGG, VMH, KEGG or MetaCyc, so a group may be only a fragment of its pathway.

1. glycerol-3-phosphate acyltransferase (C12:0) (G3PAT120), EC 2.3.1.15
   Dodecanoyl-ACP (n-C12:0ACP) + Glycerol 3-phosphate -> 1-dodecanoyl-sn-glycerol 3-phosphate + acyl carrier protein  (cytosol)
   Genes: PP_1520

2. 1-tetradecanoyl-sn-glycerol 3-phosphate O-acyltransferase (n-C12:0) (AGPAT120), EC 2.3.1.51
   1-dodecanoyl-sn-glycerol 3-phosphate + Dodecanoyl-ACP (n-C12:0ACP) -> acyl carrier protein + 1,2-didodecanoyl-sn-glycerol 3-phosphate  (cytosol)
   Genes: PP_1844

3. CDP-diacylglycerol synthetase (n-C12:0) (DASYN120), EC 2.7.7.41
   CTP + H+ + 1,2-didodecanoyl-sn-glycerol 3-phosphate -> CDP-1,2-didodecanoylglycerol + Diphosphate  (cytosol)
   Genes: PP_1596

4. Phosphatidylglycerol synthase (n-C12:0) (PGSA120), EC 2.7.8.5
   CDP-1,2-didodecanoylglycerol + Glycerol 3-phosphate -> CMP + H+ + Phosphatidylglycerophosphate (didodecanoyl, n-C12:0)  (cytosol)
   Genes: PP_4097

5. phosphatidylglycerol phosphate phosphatase (n-C14:0) (PGPP120), EC 3.1.3.27
   H2O + Phosphatidylglycerophosphate (didodecanoyl, n-C12:0) -> Phosphatidylglycerol (didodecanoyl, n-C12:0) + Phosphate  (cytosol)
   Genes: PP_0520

6. Phosphatidylserine syntase (n-C12:0) (PSSA120), EC 2.7.8.8
   CDP-1,2-didodecanoylglycerol + L-Serine -> CMP + H+ + phosphatidylserine (didodecanoyl, n-C12:0)  (cytosol)
   Genes: PP_4677 or PP_3664

7. Phosphatidylserine decarboxylase (n-C12:0) (PSD120), EC 4.1.1.65
   H+ + phosphatidylserine (didodecanoyl, n-C12:0) -> CO2 + phosphatidylethanolamine (didodecanoyl, n-C12:0)  (cytosol)
   Genes: PP_4908

8. glycerol-3-phosphate acyltransferase (C16:0) (G3PAT160), EC 2.3.1.15
   Glycerol 3-phosphate + Palmitoyl-ACP (n-C16:0ACP) -> 1-hexadecanoyl-sn-glycerol 3-phosphate + acyl carrier protein  (cytosol)
   Genes: PP_1520

9. 1-hexadecanoyl-sn-glycerol 3-phosphate O-acyltransferase (n-C16:0) (AGPAT160), EC 2.3.1.51
   1-hexadecanoyl-sn-glycerol 3-phosphate + Palmitoyl-ACP (n-C16:0ACP) -> acyl carrier protein + 1,2-dihexadecanoyl-sn-glycerol 3-phosphate  (cytosol)
   Genes: PP_1844

10. CDP-diacylglycerol synthetase (n-C16:0) (DASYN160), EC 2.7.7.41
   CTP + H+ + 1,2-dihexadecanoyl-sn-glycerol 3-phosphate -> CDP-1,2-dihexadecanoylglycerol + Diphosphate  (cytosol)
   Genes: PP_1596

11. Phosphatidylglycerol synthase (n-C16:0) (PGSA160), EC 2.7.8.5
   CDP-1,2-dihexadecanoylglycerol + Glycerol 3-phosphate -> CMP + H+ + Phosphatidylglycerophosphate (dihexadecanoyl, n-C16:0)  (cytosol)
   Genes: PP_4097

12. phosphatidylglycerol phosphate phosphatase (n-C16:0) (PGPP160), EC 3.1.3.27
   H2O + Phosphatidylglycerophosphate (dihexadecanoyl, n-C16:0) -> Phosphatidylglycerol (dihexadecanoyl, n-C16:0) + Phosphate  (cytosol)
   Genes: PP_0520

13. Phosphatidylserine syntase (n-C16:0) (PSSA160), EC 2.7.8.8
   CDP-1,2-dihexadecanoylglycerol + L-Serine -> CMP + H+ + phosphatidylserine (dihexadecanoyl, n-C16:0)  (cytosol)
   Genes: PP_4677 or PP_3664

14. Phosphatidylserine decarboxylase (n-C16:0) (PSD160), EC 4.1.1.65
   H+ + phosphatidylserine (dihexadecanoyl, n-C16:0) -> CO2 + phosphatidylethanolamine (dihexadecanoyl, n-C16:0)  (cytosol)
   Genes: PP_4908

15. glycerol-3-phosphate acyltransferase (C16:1) (G3PAT161), EC 2.3.1.15
   Glycerol 3-phosphate + cis-hexadec-9-enoyl-[acyl-carrier protein] (n-C16:1) -> 1-hexadec-9-enoyl-sn-glycerol 3-phosphate + acyl carrier protein  (cytosol)
   Genes: PP_1520

16. 1-hexadec-7-enoyl-sn-glycerol 3-phosphate O-acyltransferase (n-C16:1) (AGPAT161), EC 2.3.1.51
   1-hexadec-9-enoyl-sn-glycerol 3-phosphate + cis-hexadec-9-enoyl-[acyl-carrier protein] (n-C16:1) -> acyl carrier protein + 1,2-dihexadec-9-enoyl-sn-glycerol 3-phosphate  (cytosol)
   Genes: PP_1844

17. CDP-diacylglycerol synthetase (n-C16:1) (DASYN161), EC 2.7.7.41
   CTP + H+ + 1,2-dihexadec-9-enoyl-sn-glycerol 3-phosphate -> CDP-1,2-dihexadec-9-enoylglycerol + Diphosphate  (cytosol)
   Genes: PP_1596

18. Phosphatidylglycerol synthase (n-C16:1) (PGSA161), EC 2.7.8.5
   CDP-1,2-dihexadec-9-enoylglycerol + Glycerol 3-phosphate -> CMP + H+ + Phosphatidylglycerophosphate (dihexadec-9-enoyl, n-C16:1)  (cytosol)
   Genes: PP_4097

19. phosphatidylglycerol phosphate phosphatase (n-C16:1) (PGPP161), EC 3.1.3.27
   H2O + Phosphatidylglycerophosphate (dihexadec-9-enoyl, n-C16:1) -> Phosphatidylglycerol (dihexadec-9-enoyl, n-C16:1) + Phosphate  (cytosol)
   Genes: PP_0520

20. cyclopropane fatty acid synthase (Phosphatidylglycerol, n-C16:0) (CFAS160G), EC 2.1.1.79
   2 S-Adenosyl-L-methionine + Phosphatidylglycerol (dihexadec-9-enoyl, n-C16:1) -> 2 S-Adenosyl-L-homocysteine + cyclopropane phosphatidylglycerol (dihexadec-9,10-cyclo-anoyl, n-C16:0 cyclo) + 2 H+  (cytosol)
   Genes: PP_2734

21. Phosphatidylserine syntase (n-C16:1) (PSSA161), EC 2.7.8.8
   CDP-1,2-dihexadec-9-enoylglycerol + L-Serine -> CMP + H+ + phosphatidylserine (dihexadec-9-enoyl, n-C16:1)  (cytosol)
   Genes: PP_4677 or PP_3664

22. Phosphatidylserine decarboxylase (n-C16:1) (PSD161), EC 4.1.1.65
   H+ + phosphatidylserine (dihexadec-9-enoyl, n-C16:1) -> CO2 + phosphatidylethanolamine (dihexadec-9enoyl, n-C16:1)  (cytosol)
   Genes: PP_4908

23. cyclopropane fatty acid synthase (Phosphatidylethanolamine, n-C16:0) (CFAS160E), EC 2.1.1.79
   2 S-Adenosyl-L-methionine + phosphatidylethanolamine (dihexadec-9enoyl, n-C16:1) -> 2 S-Adenosyl-L-homocysteine + cyclopropane phosphatidylethanolamine (dihexadec-9,10-cyclo-anoyl, n-C16:0 cyclo) + 2 H+  (cytosol)
   Genes: PP_2734

24. glycerol-3-phosphate acyltransferase (C18:0) (G3PAT180), EC 2.3.1.15
   Glycerol 3-phosphate + Octadecanoyl-ACP (n-C18:0ACP) -> 1-octadecanoyl-sn-glycerol 3-phosphate + acyl carrier protein  (cytosol)
   Genes: PP_1520

25. 1-octadecanoyl-sn-glycerol 3-phosphate O-acyltransferase (n-C18:0) (AGPAT180), EC 2.3.1.51
   1-octadecanoyl-sn-glycerol 3-phosphate + Octadecanoyl-ACP (n-C18:0ACP) -> acyl carrier protein + 1,2-dioctadecanoyl-sn-glycerol 3-phosphate  (cytosol)
   Genes: PP_1844

26. CDP-diacylglycerol synthetase (n-C18:0) (DASYN180), EC 2.7.7.41
   CTP + H+ + 1,2-dioctadecanoyl-sn-glycerol 3-phosphate -> CDP-1,2-dioctadecanoylglycerol + Diphosphate  (cytosol)
   Genes: PP_1596

27. Phosphatidylglycerol synthase (n-C18:0) (PGSA180), EC 2.7.8.5
   CDP-1,2-dioctadecanoylglycerol + Glycerol 3-phosphate -> CMP + H+ + Phosphatidylglycerophosphate (dioctadecanoyl, n-C18:0)  (cytosol)
   Genes: PP_4097

28. phosphatidylglycerol phosphate phosphatase (n-C18:0) (PGPP180), EC 3.1.3.27
   H2O + Phosphatidylglycerophosphate (dioctadecanoyl, n-C18:0) -> Phosphatidylglycerol (dioctadecanoyl, n-C18:0) + Phosphate  (cytosol)
   Genes: PP_0520

29. Phosphatidylserine syntase (n-C18:0) (PSSA180), EC 2.7.8.8
   CDP-1,2-dioctadecanoylglycerol + L-Serine -> CMP + H+ + phosphatidylserine (dioctadecanoyl, n-C18:0)  (cytosol)
   Genes: PP_3664 or PP_4677

30. Phosphatidylserine decarboxylase (n-C18:0) (PSD180), EC 4.1.1.65
   H+ + phosphatidylserine (dioctadecanoyl, n-C18:0) -> CO2 + phosphatidylethanolamine (dioctadecanoyl, n-C18:0)  (cytosol)
   Genes: PP_4908

31. glycerol-3-phosphate acyltransferase (C18:1) (G3PAT181), EC 2.3.1.15
   Glycerol 3-phosphate + cis-octadec-11-enoyl-[acyl-carrier protein] (n-C18:1) -> 1-octadec-11-enoyl-sn-glycerol 3-phosphate + acyl carrier protein  (cytosol)
   Genes: PP_1520

32. 1-octadec-7-enoyl-sn-glycerol 3-phosphate O-acyltransferase (n-C18:1) (AGPAT181), EC 2.3.1.51
   1-octadec-11-enoyl-sn-glycerol 3-phosphate + cis-octadec-11-enoyl-[acyl-carrier protein] (n-C18:1) -> acyl carrier protein + 1,2-dioctadec-11-enoyl-sn-glycerol 3-phosphate  (cytosol)
   Genes: PP_1844

33. CDP-diacylglycerol synthetase (n-C18:1) (DASYN181), EC 2.7.7.41
   CTP + H+ + 1,2-dioctadec-11-enoyl-sn-glycerol 3-phosphate -> CDP-1,2-dioctadec-11-enoylglycerol + Diphosphate  (cytosol)
   Genes: PP_1596

34. Phosphatidylglycerol synthase (n-C18:1) (PGSA181), EC 2.7.8.5
   CDP-1,2-dioctadec-11-enoylglycerol + Glycerol 3-phosphate -> CMP + H+ + Phosphatidylglycerophosphate (dioctadec-11-enoyl, n-C18:1)  (cytosol)
   Genes: PP_4097

35. phosphatidylglycerol phosphate phosphatase (n-C18:1) (PGPP181), EC 3.1.3.27
   H2O + Phosphatidylglycerophosphate (dioctadec-11-enoyl, n-C18:1) -> Phosphatidylglycerol (dioctadec-11-enoyl, n-C18:1) + Phosphate  (cytosol)
   Genes: PP_0520

36. cyclopropane fatty acid synthase (Phosphatidylglycerol, n-C18:0) (CFAS180G), EC 2.1.1.79
   2 S-Adenosyl-L-methionine + Phosphatidylglycerol (dioctadec-11-enoyl, n-C18:1) -> 2 S-Adenosyl-L-homocysteine + cyclopropane phosphatidylglycerol (dioctadec-11,12-cyclo-anoyl, n-C18:0 cyclo) + 2 H+  (cytosol)
   Genes: PP_2734

37. Phosphatidylserine syntase (n-C18:1) (PSSA181), EC 2.7.8.8
   CDP-1,2-dioctadec-11-enoylglycerol + L-Serine -> CMP + H+ + phosphatidylserine (dioctadec-11-enoyl, n-C18:1)  (cytosol)
   Genes: PP_4677 or PP_3664

38. Phosphatidylserine decarboxylase (n-C18:1) (PSD181), EC 4.1.1.65
   H+ + phosphatidylserine (dioctadec-11-enoyl, n-C18:1) -> CO2 + phosphatidylethanolamine (dioctadec-11-enoyl, n-C18:1)  (cytosol)
   Genes: PP_4908

39. cyclopropane fatty acid synthase (Phosphatidylethanolamine, n-C18:0) (CFAS180E), EC 2.1.1.79
   2 S-Adenosyl-L-methionine + phosphatidylethanolamine (dioctadec-11-enoyl, n-C18:1) -> 2 S-Adenosyl-L-homocysteine + cyclopropane phosphatidylethanolamine (dioctadec-11,12-cyclo-anoyl, n-C18:0 cyclo) + 2 H+  (cytosol)
   Genes: PP_2734

40. phosphatidylglycerol phosphate phosphatase (periplasm, n-C14:0) (PGPP120pp), EC 3.1.3.27
   H2O + Phosphatidylglycerophosphate (didodecanoyl, n-C12:0) -> Phosphatidylglycerol (didodecanoyl, n-C12:0) + Phosphate  (periplasm)
   Genes: PP_0520

41. cardiolipin synthase (periplasmic, n-C12:0) (CLPNS120pp)
   2 Phosphatidylglycerol (didodecanoyl, n-C12:0) <-> cardiolipin (tetradodecanoyl, n-C12:0) + Glycerol  (periplasm)
   Genes: PP_5364

42. cardiolipin synthase (periplasmic, n-C16:0) (CLPNS160pp)
   2 Phosphatidylglycerol (dihexadecanoyl, n-C16:0) <-> cardiolipin (tetrahexadecanoyl, n-C16:0) + Glycerol  (periplasm)
   Genes: PP_5364

43. cardiolipin synthase (periplasmic, n-C16:1) (CLPNS161pp)
   2 Phosphatidylglycerol (dihexadec-9-enoyl, n-C16:1) <-> cardiolipin (tetrahexadec-9-enoyl, n-C16:1) + Glycerol  (periplasm)
   Genes: PP_5364

44. cardiolipin synthase (periplasmic, n-C18:0) (CLPNS180pp)
   2 Phosphatidylglycerol (dioctadecanoyl, n-C18:0) <-> cardiolipin (tetraoctadecanoyl, n-C18:0) + Glycerol  (periplasm)
   Genes: PP_5364

45. cardiolipin synthase (periplasmic, n-C18:1) (CLPNS181pp)
   2 Phosphatidylglycerol (dioctadec-11-enoyl, n-C18:1) <-> cardiolipin (tetraoctadec-11-enoyl, n-C18:1) + Glycerol  (periplasm)
   Genes: PP_5364

46. phosphatidylglycerol phosphate phosphatase (periplasm, n-C16:0) (PGPP160pp), EC 3.1.3.27
   H2O + Phosphatidylglycerophosphate (dihexadecanoyl, n-C16:0) -> Phosphatidylglycerol (dihexadecanoyl, n-C16:0) + Phosphate  (periplasm)
   Genes: PP_0520

47. phosphatidylglycerol phosphate phosphatase (periplasm, n-C16:1) (PGPP161pp), EC 3.1.3.27
   H2O + Phosphatidylglycerophosphate (dihexadec-9-enoyl, n-C16:1) -> Phosphatidylglycerol (dihexadec-9-enoyl, n-C16:1) + Phosphate  (periplasm)
   Genes: PP_0520

48. phosphatidylglycerol phosphate phosphatase (periplasm, n-C18:0) (PGPP180pp), EC 3.1.3.27
   H2O + Phosphatidylglycerophosphate (dioctadecanoyl, n-C18:0) -> Phosphatidylglycerol (dioctadecanoyl, n-C18:0) + Phosphate  (periplasm)
   Genes: PP_0520

49. phosphatidylglycerol phosphate phosphatase (periplasm, n-C18:1) (PGPP181pp), EC 3.1.3.27
   H2O + Phosphatidylglycerophosphate (dioctadec-11-enoyl, n-C18:1) -> Phosphatidylglycerol (dioctadec-11-enoyl, n-C18:1) + Phosphate  (periplasm)
   Genes: PP_0520